ZS_bin_12_pep (JianfengLiu1/Biohydrogen_GEMs_iMeta): Anaplerotic Reactions
Organism: an organism or community that the file does not name
4 reactions and 3 genes.
The model file names no subsystems; reactions are grouped by the subsystem or pathway that their identifiers have in BiGG, VMH, KEGG or MetaCyc, so a group may be only a fragment of its pathway.

reaction | equation | compartment | EC | gene rule | PMID
Malic enzyme (NADP) | L-Malate + NADP+ => CO2 + NADPH + Pyruvate | cytosol | 1.1.1.40 | ZS_bin_12_GM001288 | -
Inorganic diphosphatase | H2O + Diphosphate => H+ + 2 Phosphate | cytosol | 3.6.1.1 | ZS_bin_12_GM001540 | -
Inorganic triphosphatase | H2O + Inorganic triphosphate => H+ + Phosphate + Diphosphate | cytosol | 3.6.1.25 | ZS_bin_12_GM001540 | -
Phosphoenolpyruvate carboxykinase | ATP + Oxaloacetate => ADP + CO2 + Phosphoenolpyruvate | cytosol | 4.1.1.49 | ZS_bin_12_GM001442 | -

Genes: ZS_bin_12_GM001288, ZS_bin_12_GM001540, ZS_bin_12_GM001442